One subsystem of AGORA 1.03 Kurthia massiliensis JC30, a genome-scale metabolic model of Kurthia massiliensis JC30: 3 reactions and 5 genes.

1. Carboxylic Acid Dissociation
   CO2 + H2O <=> H+ + Bicarbonate  (cytosol)
   Genes: g.23348.CDS.2952

2. Inorganic Triphosphatase, EC 3.6.1.25
   H2O + triphosphate(5-) => H+ + phosphate + Diphosphate  (cytosol)

3. Peroxidase (Multiple Substrates), EC 1.11.1.21, 1.11.1.6, 1.11.1.7
   Hydrogen peroxide + methanol => formaldehyde + 2 H2O  (cytosol)
   Genes: g.23348.CDS.1354 or g.23348.CDS.987 or g.23348.CDS.2950 or g.23348.CDS.2269

Subsystem: Miscellaneous